195.3313 (emmamglass/PATHGENN): Toluene degradation
Organism: Campylobacter coli
4 reactions and 5 genes.
The model file names no subsystems; reactions are grouped by the subsystem or pathway that their identifiers have in BiGG, VMH, KEGG or MetaCyc, so a group may be only a fragment of its pathway.
Identifiers like aza:AZKH_2917 are KEGG genes, often of other species, which seem to stand in for this genome's matching genes.

- p-Cresol + H2O + 4 Oxidizedferredoxin <-> p-Hydroxybenzaldehyde + 4 H+ + 4 Reducedferredoxin in the cytosol. 4-cresol:acceptor oxidoreductase (methyl-hydroxylating) (EC 1.17.99.1), encoded by aza:AZKH_2917 or nde:NIDE0022 or actn:L083_7156 or ltr:EVS81_09590.
- p-Hydroxybenzaldehyde + H2O + NAD -> NADH + 2 H+ + 4-Hydroxybenzoate in the cytosol. 4-hydroxybenzaldehyde:NAD+ oxidoreductase (EC 1.2.1.28, 1.2.1.64), no gene assigned.
- 2-Chloro-5-methyl-cis-dienelactone + H2O <-> 2-Chloro-5-methylmaleylacetate + H+ in the cytosol. Dienelactone Hydrolase (EC 3.1.1.45), encoded by xba:C7S18_18470.
- 3-Chloro-2-methylmaleylacetate + H+ -> 3-Chloro-2-methyldienelactone + H2O in the cytosol. Dienelactone Hydrolase (EC 3.1.1.45), encoded by xba:C7S18_18470.

Genes: aza:AZKH_2917, nde:NIDE0022, actn:L083_7156, ltr:EVS81_09590, xba:C7S18_18470